AGORA2 Escherichia coli DEC8A: Biotin metabolism
Organism: Escherichia coli DEC8A
19 reactions and 13 genes.

1. 8-amino-7-oxononanoate synthase (AOXSr), EC 2.3.1.47
   L-alanine + H+ + Pimeloyl-CoA <=> 8-Amino-7-oxononanoate + CO2 + CoA  (cytosol)

2. adenosylmethionine-8-amino-7-oxononanoate transaminase (AMAOTr), EC 2.6.1.62
   8-Amino-7-oxononanoate + S-Adenosyl-L-methionine <=> S-Adenosyl-4-methylthio-2-oxobutanoate + 7,8-Diaminononanoate  (cytosol)
   Genes: 868170.3.941.peg

3. dethiobiotin synthase (DBTS), EC 6.3.3.3
   ATP + CO2 + 7,8-Diaminononanoate => ADP + Dethiobiotin + 3 H+ + phosphate  (cytosol)
   Genes: 868170.3.1943.peg or 868170.3.945.peg

4. Biotin synthase (BTS4), EC 2.8.1.6
   S-Adenosyl-L-methionine + Dethiobiotin + Sulfur => Biotin + 5-Deoxyadenosine + H+ + L-methionine  (cytosol)
   Genes: 868170.3.942.peg

5. Biotin-amide amidohydrolase (BAAH)
   Biotin amide + H2O <=> Biotin + Ammonium  (cytosol)
   Genes: ECDEC8A_RS05080 or WP_001298964.1

6. Biotin sulfoxide reductase (BSORx), EC 1.-.-.-
   d-biotin d-sulfoxide + H+ + NADH => Biotin + H2O + NAD+  (cytosol)
   Genes: ECDEC8A_RS07230 or WP_001330775.1

7. Biotin sulfoxide reductase (BSORy), EC 1.-.-.-
   d-biotin d-sulfoxide + H+ + NADPH => Biotin + H2O + NADP+  (cytosol)
   Genes: ECDEC8A_RS07230 or WP_001330775.1

8. biotin-carboxyl-carrier-protein:carbon-dioxide ligase (ADP-forming) (BTNCLi)
   Holocarboxylase (biotin covalent bound to Lys residue of apoC) + ATP + Bicarbonate => ADP + Carboxybiotin-carboxyl-carrier protein + H+ + phosphate  (cytosol)
   Genes: (ECDEC8A_RS08695 and unknown gene and ECDEC8A_RS04970 and ECDEC8A_RS08690) or WP_000815548.1

9. Biotinidase (Biotin) (BTND1), EC 3.5.1.12
   Biocytin + H2O => Biotin + L-lysine  (cytosol)
   Genes: WP_001298964.1 or ECDEC8A_RS05080

10. Malonyl-CoA methyltransferase BioC (MALCOAMT), EC 2.1.1.197
   S-Adenosyl-L-methionine + Malonyl-CoA => S-Adenosyl-L-homocysteine + Malonyl-CoA methyl ester  (cytosol)

11. Malonyl-CoA condensation catalyzed by FabH (MALCOACD)
   H+ + Malonyl-[acyl-carrier protein] + Malonyl-CoA methyl ester => 3-ketoglutaryl-ACP methyl ester + CO2 + CoA  (cytosol)

12. 3-ketoacyl-ACP-reductase (FabG) (3OAACPR1)
   3-ketoglutaryl-ACP methyl ester + H+ + NADPH => 3-hydroxyglutaryl-ACP methyl ester + NADP+  (cytosol)

13. 3-hydroxyacyl-ACP-dehydratase (FabZ) (3HACPR1)
   3-hydroxyglutaryl-ACP methyl ester => Enoylglutaryl-ACP methyl ester + H2O  (cytosol)

14. Enoyl-ACP-reductase (FabI) (EACPR1)
   Enoylglutaryl-ACP methyl ester + H+ + NADPH => Glutaryl-ACP methyl ester + NADP+  (cytosol)

15. Glutaryl-ACP condensation catalyzed by FabB or FabF (GACPCD)
   Glutaryl-ACP methyl ester + H+ + Malonyl-[acyl-carrier protein] => 3-ketopimeloyl-ACP methyl ester + acyl carrier protein + CO2  (cytosol)

16. 3-ketoacyl-ACP-reductase (FabG) (3OAACPR2)
   3-ketopimeloyl-ACP methyl ester + H+ + NADPH => 3-hydroxypimeloyl-ACP methyl ester + NADP+  (cytosol)

17. 3-hydroxyacyl-ACP-dehydratase (FabZ) (3HACPR2)
   3-hydroxypimeloyl-ACP methyl ester => Enoylpimeloyl-ACP methyl ester + H2O  (cytosol)

18. Enoyl-ACP-reductase (FabI) (EACPR2)
   Enoylpimeloyl-ACP methyl ester + H+ + NADPH => NADP+ + Pimeloyl-ACP methyl ester  (cytosol)

19. Cleavage of ester from pimeloyl-ACP methyl ester (BioH) (PMACPME), EC 3.1.1.85
   H2O + Pimeloyl-ACP methyl ester => H+ + methanol + Pimeloyl-ACP  (cytosol)
   Genes: 868170.3.4025_4.peg

Genes: 868170.3.941.peg, ECDEC8A_RS05080, WP_001298964.1, ECDEC8A_RS07230, WP_001330775.1, ECDEC8A_RS08695, ECDEC8A_RS04970, ECDEC8A_RS08690, WP_000815548.1, 868170.3.942.peg, 868170.3.1943.peg, 868170.3.945.peg, 868170.3.4025_4.peg